One subsystem of Generated from BioCyc Pathway/Genome Database (djinnome/ypes214092cyc), a genome-scale metabolic model of an organism or community that the file does not name: 4 reactions and 3 genes.

- S-adenosyl-L-methionine + uroporphyrinogen-III => H+ + S-adenosyl-L-homocysteine + precorrin-1 in the CCO-CYTOSOL. S-adenosyl-L-methionine:uroporphyrinogen-III C-methyltransferase, encoded by (YPO3851) or (YPO0158) or (YPO3367).
- S-adenosyl-L-methionine + precorrin-1 => S-adenosyl-L-homocysteine + precorrin-2 in the CCO-CYTOSOL. S-adenosyl-L-methionine:precorrin-1 C-methyltransferase, encoded by (YPO3851) or (YPO0158) or (YPO3367).
- precorrin-2 + NAD+ => 2 H+ + sirohydrochlorin + NADH in the CCO-CYTOSOL. S-Adenosyl-L-methionine:uroporphyrin-III C-methyltransferase (EC 1.3.1.76), encoded by YPO0158.
- sirohydrochlorin + Fe2+ => 2 H+ + siroheme in the CCO-CYTOSOL. S-Adenosyl-L-methionine:uroporphyrin-III C-methyltransferase (EC 4.99.1.4), encoded by YPO0158.

Genes: YPO0158, YPO3851, YPO3367

Subsystem: siroheme biosynthesis